Phosphatidylcholine Biosynthesis PC(18:1(11Z)/22:1(13Z)) (SMP0080604, PW081620)

Organism: Bos taurus
Category: Metabolite Pathway / Metabolic
Propagated by homology from SMP0014411

Description
Phosphatidylcholines (PC) are a class of phospholipids that incorporate a phosphocholine headgroup into a diacylglycerol backbone. They are the most abundant phospholipid in eukaryotic cell membranes and has both structural and signalling roles. In eukaryotes, there exist two phosphatidylcholine biosynthesis pathways: the Kennedy pathway and the methylation pathway. The Kennedy pathway begins with the direct phosphorylation of free choline into phosphocholine followed by conversion into CDP-choline and subsequently phosphatidylcholine. It is the major synthesis route in animals. The methylation pathway involves the 3 successive methylations of phosphatidylethanolamine to form phosphatidylcholine. The first reaction of the Kennedy pathway involves the cytosol-localized enzyme choline/ethanolamine kinase catalyzing the conversion of choline into phosphocholine. Second, choline-phosphate cytidylyltransferase, localized to the endoplasmic reticulum membrane, catalyzes the conversion of phosphocholine to CDP-choline. Last, choline/ethanolaminephosphotransferase catalyzes phosphatidylcholine biosynthesis from CDP-choline. It requires either magnesium or manganese ions as cofactors. A parallel Kennedy pathway forms phosphatidylethanolamine from ethanolamine - the only difference being a different enzyme, ethanolamine-phosphate cytidylyltransferase, catalyzing the second step. Phosphatidylethanolamine is also synthesized from phosphatidylserine in the mitochondrial membrane by phosphatidylserine decarboxylase. Phosphatidylethanolamine funnels into the methylation pathway in which phosphatidylethanolamine N-methyltransferase (PEMT) then catalyzes three sequential N-methylation steps to convert phosphatidylethanolamine to phosphatidylcholine. PEMT uses S-adenosyl-L-methionine as a methyl donor.

Reactions
1. Ethanolamine + Adenosine triphosphate => Adenosine diphosphate + Hydrogen Ion + O-Phosphoethanolamine; catalysed by Choline kinase alpha (CHKA); EC 2.7.1.82
2. Cytidine triphosphate + O-Phosphoethanolamine => CDP-Ethanolamine + Pyrophosphate; catalysed by Ethanolamine-phosphate cytidylyltransferase (PCYT2); EC 2.7.7.14
3. CDP-Ethanolamine + DG(18:1(11Z)/22:1(13Z)/0:0) => Cytidine monophosphate + PE(18:1(11Z)/22:1(13Z)); catalysed by Ethanolaminephosphotransferase 1 (SELENOI)
4. Transport: PE(18:1(11Z)/22:1(13Z)) [Mitochondrial Inner Membrane] => PE(18:1(11Z)/22:1(13Z)) [Mitochondrial membrane]
5. Transport: PE(18:1(11Z)/22:1(13Z)) [Endoplasmic Reticulum Membrane] => PE(18:1(11Z)/22:1(13Z)) [Mitochondrial membrane]
6. PE(18:1(11Z)/22:1(13Z)) + S-Adenosylmethionine => S-Adenosylhomocysteine + PE-NMe(18:1(11Z)/22:1(13Z)); catalysed by Phosphatidylethanolamine N-methyltransferase (PEMT)
7. PE-NMe(18:1(11Z)/22:1(13Z)) + S-Adenosylmethionine => S-Adenosylhomocysteine + PE-NMe2(18:1(11Z)/22:1(13Z)); catalysed by Phosphatidylethanolamine N-methyltransferase (PEMT); EC 2.1.1.71
8. PE-NMe2(18:1(11Z)/22:1(13Z)) + S-Adenosylmethionine => S-Adenosylhomocysteine + PC(18:1(11Z)/22:1(13Z)); catalysed by Phosphatidylethanolamine N-methyltransferase (PEMT); EC 2.1.1.71
9. Transport: PC(18:1(11Z)/22:1(13Z)) [Endoplasmic Reticulum Membrane] => PC(18:1(11Z)/22:1(13Z)) [Mitochondrial membrane]
10. Choline + Adenosine triphosphate => Adenosine diphosphate + Phosphorylcholine; catalysed by Choline kinase alpha (CHKA)
11. Cytidine triphosphate + Phosphorylcholine => CDP-Choline + Pyrophosphate; catalysed by Ethanolamine-phosphate cytidylyltransferase (PCYT2); EC 2.7.7.15
12. DG(18:1(11Z)/22:1(13Z)/0:0) + CDP-Choline => Cytidine monophosphate + Hydrogen Ion + PC(18:1(11Z)/22:1(13Z)); catalysed by Ethanolaminephosphotransferase 1 (SELENOI)
13. PS(18:1(11Z)/22:1(13Z)) => PE(18:1(11Z)/22:1(13Z)) + Carbon dioxide; catalysed by Phosphatidylserine decarboxylase proenzyme, mitochondrial (PISD)

Proteins
Phosphatidylethanolamine N-methyltransferase (PEMT, Q7YRH6); Phosphatidylserine decarboxylase proenzyme, mitochondrial (PISD, Q58DH2); Ethanolamine-phosphate cytidylyltransferase (PCYT2, Q5EA75); Choline kinase alpha (CHKA, F1MI39); Ethanolaminephosphotransferase 1 (SELENOI, Q17QM4)

Metabolites
Adenosine diphosphate; Adenosine triphosphate; CDP-Choline; CDP-Ethanolamine; Carbon dioxide; Choline; Cytidine monophosphate; Cytidine triphosphate; DG(18:1(11Z)/22:1(13Z)/0:0); Ethanolamine; Hydrogen Ion; O-Phosphoethanolamine; PC(18:1(11Z)/22:1(13Z)); PE(18:1(11Z)/22:1(13Z)); PE-NMe(18:1(11Z)/22:1(13Z)); PE-NMe2(18:1(11Z)/22:1(13Z)); PS(18:1(11Z)/22:1(13Z)); Phosphorylcholine; Pyrophosphate; S-Adenosylhomocysteine; S-Adenosylmethionine

References
PMID 16305752, PMID 19393038, PMID 6859873